Glycerophospholipid Metabolism in Klebsiella pneumoniae strain KP5649 (part 2 of 2)
Subsystem of iYL1228 strain model KP5649, a genome-scale metabolic model of Klebsiella pneumoniae strain KP5649. It holds 218 reactions and 21 genes.

111. 2-acyl-glycerophospho-glycerol acyltransferase (n-C16:0)
   2-Acyl-sn-glycero-3-phosphoglycerol (n-C16:0) + ATP C10H12N5O13P3 + Hexadecanoate (n-C16:0) -> AMP C10H12N5O7P + Phosphatidylglycerol (dihexadecanoyl, n-C16:0) + Diphosphate  (cytosol)
   Genes: aas [KPN_03245]

112. Lysophospholipase L2 (2-acylglycerophosphotidate, n-C16:1)
   2-hexadec-9-enoyl-sn-glycerol 3-phosphate + H2O -> Glycerol 3-phosphate + 2 H+ + Hexadecenoate (n-C16:1)  (cytosol)
   Genes: pldB [KPN_04321]

113. 2-acyl-glycerophospho-ethanolamine acyltransferase (n-C16:1)
   2-Acyl-sn-glycero-3-phosphoethanolamine (n-C16:1) + ATP C10H12N5O13P3 + Hexadecenoate (n-C16:1) -> AMP C10H12N5O7P + Phosphatidylethanolamine (dihexadec-9enoyl, n-C16:1) + Diphosphate  (cytosol)
   Genes: aas [KPN_03245]

114. 2-acyl-glycerophospho-glycerol acyltransferase (n-C16:1)
   2-Acyl-sn-glycero-3-phosphoglycerol (n-C16:1) + ATP C10H12N5O13P3 + Hexadecenoate (n-C16:1) -> AMP C10H12N5O7P + Phosphatidylglycerol (dihexadec-9-enoyl, n-C16:1) + Diphosphate  (cytosol)
   Genes: aas [KPN_03245]

115. Lysophospholipase L2 (2-acylglycerophosphotidate, n-C18:0), EC 3.1.1.5
   2-octadecanoyl-sn-glycerol 3-phosphate + H2O -> Glycerol 3-phosphate + 2 H+ + Octadecanoate (n-C18:0)  (cytosol)
   Genes: pldB [KPN_04321]

116. 2-acyl-glycerophospho-ethanolamine acyltransferase (n-C18:0), EC 2.3.1.40
   2-Acyl-sn-glycero-3-phosphoethanolamine (n-C18:0) + ATP C10H12N5O13P3 + Octadecanoate (n-C18:0) -> AMP C10H12N5O7P + Phosphatidylethanolamine (dioctadecanoyl, n-C18:0) + Diphosphate  (cytosol)
   Genes: aas [KPN_03245]

117. 2-acyl-glycerophospho-glycerol acyltransferase (n-C18:0)
   2-Acyl-sn-glycero-3-phosphoglycerol (n-C18:0) + ATP C10H12N5O13P3 + Octadecanoate (n-C18:0) -> AMP C10H12N5O7P + Phosphatidylglycerol (dioctadecanoyl, n-C18:0) + Diphosphate  (cytosol)
   Genes: aas [KPN_03245]

118. Lysophospholipase L2 (2-acylglycerophosphotidate, n-C18:1)
   2-octadec-11-enoyl-sn-glycerol 3-phosphate + H2O -> Glycerol 3-phosphate + 2 H+ + Octadecenoate (n-C18:1)  (cytosol)
   Genes: pldB [KPN_04321]

119. 2-acyl-glycerophospho-ethanolamine acyltransferase (n-C18:1)
   2-Acyl-sn-glycero-3-phosphoethanolamine (n-C18:1) + ATP C10H12N5O13P3 + Octadecenoate (n-C18:1) -> AMP C10H12N5O7P + Phosphatidylethanolamine (dioctadec-11-enoyl, n-C18:1) + Diphosphate  (cytosol)
   Genes: aas [KPN_03245]

120. 2-acyl-glycerophospho-glycerol acyltransferase (n-C18:1)
   2-Acyl-sn-glycero-3-phosphoglycerol (n-C18:1) + ATP C10H12N5O13P3 + Octadecenoate (n-C18:1) -> AMP C10H12N5O7P + Phosphatidylglycerol (dioctadec-11-enoyl, n-C18:1) + Diphosphate  (cytosol)
   Genes: aas [KPN_03245]

121. Lysophospholipase L2 (2-acylglycerophosphoethanolamine, n-C12:0)
   2-Acyl-sn-glycero-3-phosphoethanolamine (n-C12:0) + H2O -> Dodecanoate (n-C12:0) + Sn-Glycero-3-phosphoethanolamine + H+  (cytosol)
   Genes: pldB [KPN_04321]

122. Lysophospholipase L2 (2-acylglycerophosphoethanolamine, n-C14:0)
   2-Acyl-sn-glycero-3-phosphoethanolamine (n-C14:0) + H2O -> Sn-Glycero-3-phosphoethanolamine + H+ + Tetradecanoate (n-C14:0)  (cytosol)
   Genes: pldB [KPN_04321]

123. Lysophospholipase L2 (2-acylglycerophosphoethanolamine, n-C14:1)
   2-Acyl-sn-glycero-3-phosphoethanolamine (n-C14:1) + H2O -> Sn-Glycero-3-phosphoethanolamine + H+ + Tetradecenoate (n-C14:1)  (cytosol)
   Genes: pldB [KPN_04321]

124. Lysophospholipase L2 (2-acylglycerophosphoethanolamine, n-C16:0), EC 3.1.1.5
   2-Acyl-sn-glycero-3-phosphoethanolamine (n-C16:0) + H2O -> Sn-Glycero-3-phosphoethanolamine + H+ + Hexadecanoate (n-C16:0)  (cytosol)
   Genes: pldB [KPN_04321]

125. Lysophospholipase L2 (2-acylglycerophosphoethanolamine, n-C16:1)
   2-Acyl-sn-glycero-3-phosphoethanolamine (n-C16:1) + H2O -> Sn-Glycero-3-phosphoethanolamine + H+ + Hexadecenoate (n-C16:1)  (cytosol)
   Genes: pldB [KPN_04321]

126. Lysophospholipase L2 (2-acylglycerophosphoethanolamine, n-C18:0), EC 3.1.1.5
   2-Acyl-sn-glycero-3-phosphoethanolamine (n-C18:0) + H2O -> Sn-Glycero-3-phosphoethanolamine + H+ + Octadecanoate (n-C18:0)  (cytosol)
   Genes: pldB [KPN_04321]

127. Lysophospholipase L2 (2-acylglycerophosphoethanolamine, n-C18:1)
   2-Acyl-sn-glycero-3-phosphoethanolamine (n-C18:1) + H2O -> Sn-Glycero-3-phosphoethanolamine + H+ + Octadecenoate (n-C18:1)  (cytosol)
   Genes: pldB [KPN_04321]

128. Lysophospholipase L2 (2-acylglycerophosphoglycerol, n-C12:0)
   2-Acyl-sn-glycero-3-phosphoglycerol (n-C12:0) + H2O -> Dodecanoate (n-C12:0) + Glycerophosphoglycerol + H+  (cytosol)
   Genes: pldB [KPN_04321]

129. Lysophospholipase L2 (2-acylglycerophosphoglycerol, n-C14:0)
   2-Acyl-sn-glycero-3-phosphoglycerol (n-C14:0) + H2O -> Glycerophosphoglycerol + H+ + Tetradecanoate (n-C14:0)  (cytosol)
   Genes: pldB [KPN_04321]

130. Lysophospholipase L2 (2-acylglycerophosphoglycerol, n-C14:1)
   2-Acyl-sn-glycero-3-phosphoglycerol (n-C14:1) + H2O -> Glycerophosphoglycerol + H+ + Tetradecenoate (n-C14:1)  (cytosol)
   Genes: pldB [KPN_04321]

131. Lysophospholipase L2 (2-acylglycerophosphoglycerol, n-C16:0)
   2-Acyl-sn-glycero-3-phosphoglycerol (n-C16:0) + H2O -> Glycerophosphoglycerol + H+ + Hexadecanoate (n-C16:0)  (cytosol)
   Genes: pldB [KPN_04321]

132. Lysophospholipase L2 (2-acylglycerophosphoglycerol, n-C16:1)
   2-Acyl-sn-glycero-3-phosphoglycerol (n-C16:1) + H2O -> Glycerophosphoglycerol + H+ + Hexadecenoate (n-C16:1)  (cytosol)
   Genes: pldB [KPN_04321]

133. Lysophospholipase L2 (2-acylglycerophosphoglycerol, n-C18:0)
   2-Acyl-sn-glycero-3-phosphoglycerol (n-C18:0) + H2O -> Glycerophosphoglycerol + H+ + Octadecanoate (n-C18:0)  (cytosol)
   Genes: pldB [KPN_04321]

134. Lysophospholipase L2 (2-acylglycerophosphoglycerol, n-C18:1)
   2-Acyl-sn-glycero-3-phosphoglycerol (n-C18:1) + H2O -> Glycerophosphoglycerol + H+ + Octadecenoate (n-C18:1)  (cytosol)
   Genes: pldB [KPN_04321]

135. Phosphatidate phosphatase (periplasmic, n-C12:0)
   H2O + 1,2-didodecanoyl-sn-glycerol 3-phosphate -> 1,2-Diacyl-sn-glycerol (didodecanoyl, n-C12:0) + Phosphate  (periplasm)
   Genes: pgpB [KPN_01274]

136. Phosphatidate phosphatase (periplasmic, n-C14:0)
   H2O + 1,2-ditetradecanoyl-sn-glycerol 3-phosphate -> 1,2-Diacyl-sn-glycerol (ditetradecanoyl, n-C14:0) + Phosphate  (periplasm)
   Genes: pgpB [KPN_01274]

137. Phosphatidate phosphatase (periplasmic, n-C14:1)
   H2O + 1,2-ditetradec-7-enoyl-sn-glycerol 3-phosphate -> 1,2-Diacyl-sn-glycerol (ditetradec-7-enoyl, n-C14:1) + Phosphate  (periplasm)
   Genes: pgpB [KPN_01274]

138. Phosphatidate phosphatase (periplasmic, n-C16:0), EC 3.1.3.4
   H2O + 1,2-dihexadecanoyl-sn-glycerol 3-phosphate -> 1,2-Diacyl-sn-glycerol (dihexadecanoyl, n-C16:0) + Phosphate  (periplasm)
   Genes: pgpB [KPN_01274]

139. Phosphatidate phosphatase (periplasmic, n-C16:1)
   H2O + 1,2-dihexadec-9-enoyl-sn-glycerol 3-phosphate -> 1,2-Diacyl-sn-glycerol (dihexadec-9-enoyl, n-C16:1) + Phosphate  (periplasm)
   Genes: pgpB [KPN_01274]

140. Phosphatidate phosphatase (periplasmic, n-C18:0)
   H2O + 1,2-dioctadecanoyl-sn-glycerol 3-phosphate -> 1,2-Diacyl-sn-glycerol (dioctadecanoyl, n-C18:0) + Phosphate  (periplasm)
   Genes: pgpB [KPN_01274]

141. Phosphatidate phosphatase (periplasmic, n-C18:1)
   H2O + 1,2-dioctadec-11-enoyl-sn-glycerol 3-phosphate -> 1,2-Diacyl-sn-glycerol (dioctadec-11-enoyl, n-C18:1) + Phosphate  (periplasm)
   Genes: pgpB [KPN_01274]

142. Phosphatidylglycerol phosphate phosphatase (periplasm, n-C14:0), EC 3.1.3.27
   H2O + Phosphatidylglycerophosphate (didodecanoyl, n-C12:0) -> Phosphatidylglycerol (didodecanoyl, n-C12:0) + Phosphate  (periplasm)
   Genes: pgpA [KPN_00370] or pgpB [KPN_01274]

143. Cardiolipin synthase (periplasmic, n-C12:0)
   2 Phosphatidylglycerol (didodecanoyl, n-C12:0) <-> Cardiolipin (tetradodecanoyl, n-C12:0) + Glycerol  (periplasm)
   Genes: ybhO [KPN_00817] or cls [KPN_02190]

144. Cardiolipin synthase (periplasmic, n-C14:0)
   2 Phosphatidylglycerol (ditetradecanoyl, n-C14:0) <-> Cardiolipin (tetratetradecanoyl, n-C14:0) + Glycerol  (periplasm)
   Genes: ybhO [KPN_00817] or cls [KPN_02190]

145. Cardiolipin synthase (periplasmic, n-C14:1)
   2 Phosphatidylglycerol (ditetradec-7-enoyl, n-C14:1) <-> Cardiolipin (tetratetradec-7-enoyl, n-C14:1) + Glycerol  (periplasm)
   Genes: ybhO [KPN_00817] or cls [KPN_02190]

146. Cardiolipin synthase (periplasmic, n-C16:0)
   2 Phosphatidylglycerol (dihexadecanoyl, n-C16:0) <-> Cardiolipin (tetrahexadecanoyl, n-C16:0) + Glycerol  (periplasm)
   Genes: ybhO [KPN_00817] or cls [KPN_02190]

147. Cardiolipin synthase (periplasmic, n-C16:1)
   2 Phosphatidylglycerol (dihexadec-9-enoyl, n-C16:1) <-> Cardiolipin (tetrahexadec-9-enoyl, n-C16:1) + Glycerol  (periplasm)
   Genes: ybhO [KPN_00817] or cls [KPN_02190]

148. Cardiolipin synthase (periplasmic, n-C18:0)
   2 Phosphatidylglycerol (dioctadecanoyl, n-C18:0) <-> Cardiolipin (tetraoctadecanoyl, n-C18:0) + Glycerol  (periplasm)
   Genes: ybhO [KPN_00817] or cls [KPN_02190]

149. Cardiolipin synthase (periplasmic, n-C18:1)
   2 Phosphatidylglycerol (dioctadec-11-enoyl, n-C18:1) <-> Cardiolipin (tetraoctadec-11-enoyl, n-C18:1) + Glycerol  (periplasm)
   Genes: cls [KPN_02190] or ybhO [KPN_00817]

150. Phospholipase A1 (phosphatidylglycerol, n-C12:0) (periplasm)
   H2O + Phosphatidylglycerol (didodecanoyl, n-C12:0) -> 2-Acyl-sn-glycero-3-phosphoglycerol (n-C12:0) + Dodecanoate (n-C12:0) + H+  (periplasm)
   Genes: pldA [KPN_04316]

151. Phospholipase A2 (phosphatidylglycerol, n-C12:0) (periplasm)
   H2O + Phosphatidylglycerol (didodecanoyl, n-C12:0) -> 1-Acyl-sn-glycero-3-phosphoglycerol (n-C12:0) + Dodecanoate (n-C12:0) + H+  (periplasm)
   Genes: pldA [KPN_04316]

152. Lysophospholipase L1 (2-acylglycerophosphoglycerol, n-C12:0) (periplasm)
   1-Acyl-sn-glycero-3-phosphoglycerol (n-C12:0) + H2O -> Dodecanoate (n-C12:0) + Glycerophosphoglycerol + H+  (periplasm)
   Genes: tesA [KPN_00472]

153. Glycerophosphodiester phosphodiesterase (Glycerophosphoglycerol), EC 3.1.4.46
   Glycerophosphoglycerol + H2O -> Glycerol 3-phosphate + Glycerol + H+  (periplasm)
   Genes: glpQ [KPN_02645]

154. Phosphatidylglycerol phosphate phosphatase (periplasm, n-C14:0)
   H2O + Phosphatidylglycerophosphate (ditetradecanoyl, n-C14:0) -> Phosphatidylglycerol (ditetradecanoyl, n-C14:0) + Phosphate  (periplasm)
   Genes: pgpB [KPN_01274] or pgpA [KPN_00370]

155. Phospholipase A1 (phosphatidylglycerol, n-C14:0) (periplasm)
   H2O + Phosphatidylglycerol (ditetradecanoyl, n-C14:0) -> 2-Acyl-sn-glycero-3-phosphoglycerol (n-C14:0) + H+ + Tetradecanoate (n-C14:0)  (periplasm)
   Genes: pldA [KPN_04316]

156. Phospholipase A2 (phosphatidylglycerol, n-C14:0) (periplasm)
   H2O + Phosphatidylglycerol (ditetradecanoyl, n-C14:0) -> 1-Acyl-sn-glycero-3-phosphoglycerol (n-C14:0) + H+ + Tetradecanoate (n-C14:0)  (periplasm)
   Genes: pldA [KPN_04316]

157. Lysophospholipase L1 (2-acylglycerophosphoglycerol, n-C14:0) (periplasm)
   1-Acyl-sn-glycero-3-phosphoglycerol (n-C14:0) + H2O -> Glycerophosphoglycerol + H+ + Tetradecanoate (n-C14:0)  (periplasm)
   Genes: tesA [KPN_00472]

158. Phosphatidylglycerol phosphate phosphatase (periplasm, n-C14:1)
   H2O + Phosphatidylglycerophosphate (ditetradec-7-enoyl, n-C14:1) -> Phosphatidylglycerol (ditetradec-7-enoyl, n-C14:1) + Phosphate  (periplasm)
   Genes: pgpB [KPN_01274] or pgpA [KPN_00370]

159. Phospholipase A1 (phosphatidylglycerol, n-C14:1) (periplasm)
   H2O + Phosphatidylglycerol (ditetradec-7-enoyl, n-C14:1) -> 2-Acyl-sn-glycero-3-phosphoglycerol (n-C14:1) + H+ + Tetradecenoate (n-C14:1)  (periplasm)
   Genes: pldA [KPN_04316]

160. Phospholipase A2 (phosphatidylglycerol, n-C14:1) (periplasm)
   H2O + Phosphatidylglycerol (ditetradec-7-enoyl, n-C14:1) -> 1-Acyl-sn-glycero-3-phosphoglycerol (n-C14:1) + H+ + Tetradecenoate (n-C14:1)  (periplasm)
   Genes: pldA [KPN_04316]

161. Lysophospholipase L1 (2-acylglycerophosphoglycerol, n-C14:1) (periplasm)
   1-Acyl-sn-glycero-3-phosphoglycerol (n-C14:1) + H2O -> Glycerophosphoglycerol + H+ + Tetradecenoate (n-C14:1)  (periplasm)
   Genes: tesA [KPN_00472]

162. Phosphatidylglycerol phosphate phosphatase (periplasm, n-C16:0), EC 3.1.3.27
   H2O + Phosphatidylglycerophosphate (dihexadecanoyl, n-C16:0) -> Phosphatidylglycerol (dihexadecanoyl, n-C16:0) + Phosphate  (periplasm)
   Genes: pgpA [KPN_00370] or pgpB [KPN_01274]

163. Phospholipase A1 (phosphatidylglycerol, n-C16:0) (periplasm)
   H2O + Phosphatidylglycerol (dihexadecanoyl, n-C16:0) -> 2-Acyl-sn-glycero-3-phosphoglycerol (n-C16:0) + H+ + Hexadecanoate (n-C16:0)  (periplasm)
   Genes: pldA [KPN_04316]

164. Phospholipase A2 (phosphatidylglycerol, n-C16:0) (periplasm)
   H2O + Phosphatidylglycerol (dihexadecanoyl, n-C16:0) -> 1-Acyl-sn-glycero-3-phosphoglycerol (n-C16:0) + H+ + Hexadecanoate (n-C16:0)  (periplasm)
   Genes: pldA [KPN_04316]

165. Lysophospholipase L1 (2-acylglycerophosphoglycerol, n-C16:0) (periplasm)
   1-Acyl-sn-glycero-3-phosphoglycerol (n-C16:0) + H2O -> Glycerophosphoglycerol + H+ + Hexadecanoate (n-C16:0)  (periplasm)
   Genes: tesA [KPN_00472]

166. Phosphatidylglycerol phosphate phosphatase (periplasm, n-C16:1), EC 3.1.3.27
   H2O + Phosphatidylglycerophosphate (dihexadec-9-enoyl, n-C16:1) -> Phosphatidylglycerol (dihexadec-9-enoyl, n-C16:1) + Phosphate  (periplasm)
   Genes: pgpB [KPN_01274] or pgpA [KPN_00370]

167. Phospholipase A1 (phosphatidylglycerol, n-C16:1) (periplasm)
   H2O + Phosphatidylglycerol (dihexadec-9-enoyl, n-C16:1) -> 2-Acyl-sn-glycero-3-phosphoglycerol (n-C16:1) + H+ + Hexadecenoate (n-C16:1)  (periplasm)
   Genes: pldA [KPN_04316]

168. Phospholipase A2 (phosphatidylglycerol, n-C16:1) (periplasm)
   H2O + Phosphatidylglycerol (dihexadec-9-enoyl, n-C16:1) -> 1-Acyl-sn-glycero-3-phosphoglycerol (n-C16:1) + H+ + Hexadecenoate (n-C16:1)  (periplasm)
   Genes: pldA [KPN_04316]

169. Lysophospholipase L1 (2-acylglycerophosphoglycerol, n-C16:1) (periplasm)
   1-Acyl-sn-glycero-3-phosphoglycerol (n-C16:1) + H2O -> Glycerophosphoglycerol + H+ + Hexadecenoate (n-C16:1)  (periplasm)
   Genes: tesA [KPN_00472]

170. Phosphatidylglycerol phosphate phosphatase (periplasm, n-C18:0), EC 3.1.3.27
   H2O + Phosphatidylglycerophosphate (dioctadecanoyl, n-C18:0) -> Phosphatidylglycerol (dioctadecanoyl, n-C18:0) + Phosphate  (periplasm)
   Genes: pgpA [KPN_00370] or pgpB [KPN_01274]

171. Phospholipase A1 (phosphatidylglycerol, n-C18:0) (periplasm)
   H2O + Phosphatidylglycerol (dioctadecanoyl, n-C18:0) -> 2-Acyl-sn-glycero-3-phosphoglycerol (n-C18:0) + H+ + Octadecanoate (n-C18:0)  (periplasm)
   Genes: pldA [KPN_04316]

172. Phospholipase A2 (phosphatidylglycerol, n-C18:0) (periplasm)
   H2O + Phosphatidylglycerol (dioctadecanoyl, n-C18:0) -> 1-Acyl-sn-glycero-3-phosphoglycerol (n-C18:0) + H+ + Octadecanoate (n-C18:0)  (periplasm)
   Genes: pldA [KPN_04316]

173. Lysophospholipase L1 (2-acylglycerophosphoglycerol, n-C18:0) (periplasm)
   1-Acyl-sn-glycero-3-phosphoglycerol (n-C18:0) + H2O -> Glycerophosphoglycerol + H+ + Octadecanoate (n-C18:0)  (periplasm)
   Genes: tesA [KPN_00472]

174. Phosphatidylglycerol phosphate phosphatase (periplasm, n-C18:1), EC 3.1.3.27
   H2O + Phosphatidylglycerophosphate (dioctadec-11-enoyl, n-C18:1) -> Phosphatidylglycerol (dioctadec-11-enoyl, n-C18:1) + Phosphate  (periplasm)
   Genes: pgpA [KPN_00370] or pgpB [KPN_01274]

175. Phospholipase A1 (phosphatidylglycerol, n-C18:1) (periplasm)
   H2O + Phosphatidylglycerol (dioctadec-11-enoyl, n-C18:1) -> 2-Acyl-sn-glycero-3-phosphoglycerol (n-C18:1) + H+ + Octadecenoate (n-C18:1)  (periplasm)
   Genes: pldA [KPN_04316]

176. Phospholipase A2 (phosphatidylglycerol, n-C18:1) (periplasm)
   H2O + Phosphatidylglycerol (dioctadec-11-enoyl, n-C18:1) -> 1-Acyl-sn-glycero-3-phosphoglycerol (n-C18:1) + H+ + Octadecenoate (n-C18:1)  (periplasm)
   Genes: pldA [KPN_04316]

177. Lysophospholipase L1 (2-acylglycerophosphoglycerol, n-C18:1) (periplasm)
   1-Acyl-sn-glycero-3-phosphoglycerol (n-C18:1) + H2O -> Glycerophosphoglycerol + H+ + Octadecenoate (n-C18:1)  (periplasm)
   Genes: tesA [KPN_00472]

178. Phospholipase A1 (phosphatidate, n-C12:0) (periplasm), EC 3.1.1.32
   H2O + 1,2-didodecanoyl-sn-glycerol 3-phosphate -> 2-dodecanoyl-sn-glycerol 3-phosphate + Dodecanoate (n-C12:0)  (periplasm)
   Genes: pldA [KPN_04316]

179. Phospholipase A1 (phosphatidate, n-C14:0) (periplasm), EC 3.1.1.32
   H2O + 1,2-ditetradecanoyl-sn-glycerol 3-phosphate -> 2-tetradecanoyl-sn-glycerol 3-phosphate + Tetradecanoate (n-C14:0)  (periplasm)
   Genes: pldA [KPN_04316]

180. Phospholipase A1 (phosphatidate, n-C14:1) (periplasm), EC 3.1.1.32
   H2O + 1,2-ditetradec-7-enoyl-sn-glycerol 3-phosphate -> 2-tetradec-7-enoyl-sn-glycerol 3-phosphate + Tetradecenoate (n-C14:1)  (periplasm)
   Genes: pldA [KPN_04316]

181. Phospholipase A1 (phosphatidate, n-C16:0) (periplasm), EC 3.1.1.32
   H2O + 1,2-dihexadecanoyl-sn-glycerol 3-phosphate -> 2-hexadecanoyl-sn-glycerol 3-phosphate + Hexadecanoate (n-C16:0)  (periplasm)
   Genes: pldA [KPN_04316]

182. Phospholipase A1 (phosphatidate, n-C16:1) (periplasm)
   H2O + 1,2-dihexadec-9-enoyl-sn-glycerol 3-phosphate -> 2-hexadec-9-enoyl-sn-glycerol 3-phosphate + Hexadecenoate (n-C16:1)  (periplasm)
   Genes: pldA [KPN_04316]

183. Phospholipase A1 (phosphatidate, n-C18:0) (periplasm), EC 3.1.1.32
   H2O + 1,2-dioctadecanoyl-sn-glycerol 3-phosphate -> 2-octadecanoyl-sn-glycerol 3-phosphate + Octadecanoate (n-C18:0)  (periplasm)
   Genes: pldA [KPN_04316]

184. Phospholipase A1 (phosphatidate, n-C18:1) (periplasm)
   H2O + 1,2-dioctadec-11-enoyl-sn-glycerol 3-phosphate -> 2-octadec-11-enoyl-sn-glycerol 3-phosphate + Octadecenoate (n-C18:1)  (periplasm)
   Genes: pldA [KPN_04316]

185. Phospholipase A1 (phosphatidylethanolamine, n-C12:0) (periplasm)
   H2O + Phosphatidylethanolamine (didodecanoyl, n-C12:0) -> 2-Acyl-sn-glycero-3-phosphoethanolamine (n-C12:0) + Dodecanoate (n-C12:0) + H+  (periplasm)
   Genes: pldA [KPN_04316]

186. Phospholipase A1 (phosphatidylethanolamine, n-C14:0) (periplasm)
   H2O + Phosphatidylethanolamine (ditetradecanoyl, n-C14:0) -> 2-Acyl-sn-glycero-3-phosphoethanolamine (n-C14:0) + H+ + Tetradecanoate (n-C14:0)  (periplasm)
   Genes: pldA [KPN_04316]

187. Phospholipase A1 (phosphatidylethanolamine, n-C14:1) (periplasm)
   H2O + Phosphatidylethanolamine (ditetradec-7-enoyl, n-C14:1) -> 2-Acyl-sn-glycero-3-phosphoethanolamine (n-C14:1) + H+ + Tetradecenoate (n-C14:1)  (periplasm)
   Genes: pldA [KPN_04316]

188. Phospholipase A1 (phosphatidylethanolamine, n-C16:0) (periplasm), EC 3.1.1.32
   H2O + Phosphatidylethanolamine (dihexadecanoyl, n-C16:0) -> 2-Acyl-sn-glycero-3-phosphoethanolamine (n-C16:0) + H+ + Hexadecanoate (n-C16:0)  (periplasm)
   Genes: pldA [KPN_04316]

189. Phospholipase A1 (phosphatidylethanolamine, n-C16:1) (periplasm)
   H2O + Phosphatidylethanolamine (dihexadec-9enoyl, n-C16:1) -> 2-Acyl-sn-glycero-3-phosphoethanolamine (n-C16:1) + H+ + Hexadecenoate (n-C16:1)  (periplasm)
   Genes: pldA [KPN_04316]

190. Phospholipase A1 (phosphatidylethanolamine, n-C18:0) (periplasm), EC 3.1.1.32
   H2O + Phosphatidylethanolamine (dioctadecanoyl, n-C18:0) -> 2-Acyl-sn-glycero-3-phosphoethanolamine (n-C18:0) + H+ + Octadecanoate (n-C18:0)  (periplasm)
   Genes: pldA [KPN_04316]

191. Phospholipase A1 (phosphatidylethanolamine, n-C18:1) (periplasm)
   H2O + Phosphatidylethanolamine (dioctadec-11-enoyl, n-C18:1) -> 2-Acyl-sn-glycero-3-phosphoethanolamine (n-C18:1) + H+ + Octadecenoate (n-C18:1)  (periplasm)
   Genes: pldA [KPN_04316]

192. Phospholipase A2 (phosphatidate, n-C12:0) (periplasm), EC 3.1.1.4
   H2O + 1,2-didodecanoyl-sn-glycerol 3-phosphate -> 1-dodecanoyl-sn-glycerol 3-phosphate + Dodecanoate (n-C12:0) + H+  (periplasm)
   Genes: pldA [KPN_04316]

193. Lysophospholipase L1 (2-acylglycerophosphotidate, n-C12:0) (periplasm), EC 3.1.1.5
   1-dodecanoyl-sn-glycerol 3-phosphate + H2O -> Dodecanoate (n-C12:0) + Glycerol 3-phosphate + H+  (periplasm)
   Genes: tesA [KPN_00472]

194. Phospholipase A2 (phosphatidate, n-C14:0) (periplasm), EC 3.1.1.4
   H2O + 1,2-ditetradecanoyl-sn-glycerol 3-phosphate -> 1-tetradecanoyl-sn-glycerol 3-phosphate + H+ + Tetradecanoate (n-C14:0)  (periplasm)
   Genes: pldA [KPN_04316]

195. Lysophospholipase L1 (2-acylglycerophosphotidate, n-C14:0) (periplasm), EC 3.1.1.5
   1-tetradecanoyl-sn-glycerol 3-phosphate + H2O -> Glycerol 3-phosphate + H+ + Tetradecanoate (n-C14:0)  (periplasm)
   Genes: tesA [KPN_00472]

196. Phospholipase A2 (phosphatidate, n-C14:1) (periplasm), EC 3.1.1.4
   H2O + 1,2-ditetradec-7-enoyl-sn-glycerol 3-phosphate -> 1-tetradec-7-enoyl-sn-glycerol 3-phosphate + H+ + Tetradecenoate (n-C14:1)  (periplasm)
   Genes: pldA [KPN_04316]

197. Lysophospholipase L1 (2-acylglycerophosphotidate, n-C14:1) (periplasm), EC 3.1.1.5
   1-tetradec-7-enoyl-sn-glycerol 3-phosphate + H2O -> Glycerol 3-phosphate + H+ + Tetradecenoate (n-C14:1)  (periplasm)
   Genes: tesA [KPN_00472]

198. Phospholipase A2 (phosphatidate, n-C16:0) (periplasm), EC 3.1.1.4
   H2O + 1,2-dihexadecanoyl-sn-glycerol 3-phosphate -> 1-hexadecanoyl-sn-glycerol 3-phosphate + H+ + Hexadecanoate (n-C16:0)  (periplasm)
   Genes: pldA [KPN_04316]

199. Lysophospholipase L1 (2-acylglycerophosphotidate, n-C16:0) (periplasm), EC 3.1.1.5
   1-hexadecanoyl-sn-glycerol 3-phosphate + H2O -> Glycerol 3-phosphate + H+ + Hexadecanoate (n-C16:0)  (periplasm)
   Genes: tesA [KPN_00472]

200. Phospholipase A2 (phosphatidate, n-C18:0) (periplasm), EC 3.1.1.4
   H2O + 1,2-dioctadecanoyl-sn-glycerol 3-phosphate -> 1-octadecanoyl-sn-glycerol 3-phosphate + H+ + Octadecanoate (n-C18:0)  (periplasm)
   Genes: pldA [KPN_04316]

201. Lysophospholipase L1 (2-acylglycerophosphotidate, n-C18:0) (periplasm), EC 3.1.1.5
   1-octadecanoyl-sn-glycerol 3-phosphate + H2O -> Glycerol 3-phosphate + H+ + Octadecanoate (n-C18:0)  (periplasm)
   Genes: tesA [KPN_00472]

202. Phospholipase A2 (phosphatidate, n-C18:1) (periplasm)
   H2O + 1,2-dioctadec-11-enoyl-sn-glycerol 3-phosphate -> 1-octadec-11-enoyl-sn-glycerol 3-phosphate + H+ + Octadecenoate (n-C18:1)  (periplasm)
   Genes: pldA [KPN_04316]

203. Lysophospholipase L1 (2-acylglycerophosphotidate, n-C18:1) (periplasm)
   1-octadec-11-enoyl-sn-glycerol 3-phosphate + H2O -> Glycerol 3-phosphate + H+ + Octadecenoate (n-C18:1)  (periplasm)
   Genes: tesA [KPN_00472]

204. Phospholipase A2 (phosphatidylethanolamine, n-C12:0) (periplasm)
   H2O + Phosphatidylethanolamine (didodecanoyl, n-C12:0) -> 1-Acyl-sn-glycero-3-phosphoethanolamine (n-C12:0) + Dodecanoate (n-C12:0) + H+  (periplasm)
   Genes: pldA [KPN_04316]

205. Lysophospholipase L1 (2-acylglycerophosphoethanolamine, n-C12:0) (periplasm)
   1-Acyl-sn-glycero-3-phosphoethanolamine (n-C12:0) + H2O -> Dodecanoate (n-C12:0) + Sn-Glycero-3-phosphoethanolamine + H+  (periplasm)
   Genes: tesA [KPN_00472]

206. Glycerophosphodiester phosphodiesterase (Glycerophosphoethanolamine), EC 3.1.4.2, 3.1.4.46
   Sn-Glycero-3-phosphoethanolamine + H2O -> Ethanolamine + Glycerol 3-phosphate + H+  (periplasm)
   Genes: glpQ [KPN_02645]

207. Phospholipase A2 (phosphatidylethanolamine, n-C14:0) (periplasm)
   H2O + Phosphatidylethanolamine (ditetradecanoyl, n-C14:0) -> 1-Acyl-sn-glycero-3-phosphoethanolamine (n-C14:0) + H+ + Tetradecanoate (n-C14:0)  (periplasm)
   Genes: pldA [KPN_04316]

208. Lysophospholipase L1 (2-acylglycerophosphoethanolamine, n-C14:0) (periplasm)
   1-Acyl-sn-glycero-3-phosphoethanolamine (n-C14:0) + H2O -> Sn-Glycero-3-phosphoethanolamine + H+ + Tetradecanoate (n-C14:0)  (periplasm)
   Genes: tesA [KPN_00472]

209. Phospholipase A2 (phosphatidylethanolamine, n-C14:1) (periplasm)
   H2O + Phosphatidylethanolamine (ditetradec-7-enoyl, n-C14:1) -> 1-Acyl-sn-glycero-3-phosphoethanolamine (n-C14:1) + H+ + Tetradecenoate (n-C14:1)  (periplasm)
   Genes: pldA [KPN_04316]

210. Lysophospholipase L1 (2-acylglycerophosphoethanolamine, n-C14:1) (periplasm)
   1-Acyl-sn-glycero-3-phosphoethanolamine (n-C14:1) + H2O -> Sn-Glycero-3-phosphoethanolamine + H+ + Tetradecenoate (n-C14:1)  (periplasm)
   Genes: tesA [KPN_00472]

211. Phospholipase A2 (phosphatidylethanolamine, n-C16:0) (periplasm)
   H2O + Phosphatidylethanolamine (dihexadecanoyl, n-C16:0) -> 1-Acyl-sn-glycero-3-phosphoethanolamine (n-C16:0) + H+ + Hexadecanoate (n-C16:0)  (periplasm)
   Genes: pldA [KPN_04316]

212. Lysophospholipase L1 (2-acylglycerophosphoethanolamine, n-C16:0) (periplasm)
   1-Acyl-sn-glycero-3-phosphoethanolamine (n-C16:0) + H2O -> Sn-Glycero-3-phosphoethanolamine + H+ + Hexadecanoate (n-C16:0)  (periplasm)
   Genes: tesA [KPN_00472]

213. Phospholipase A2 (phosphatidylethanolamine, n-C16:1) (periplasm)
   H2O + Phosphatidylethanolamine (dihexadec-9enoyl, n-C16:1) -> 1-Acyl-sn-glycero-3-phosphoethanolamine (n-C16:1) + H+ + Hexadecenoate (n-C16:1)  (periplasm)
   Genes: pldA [KPN_04316]

214. Lysophospholipase L1 (2-acylglycerophosphoethanolamine, n-C16:1) (periplasm)
   1-Acyl-sn-glycero-3-phosphoethanolamine (n-C16:1) + H2O -> Sn-Glycero-3-phosphoethanolamine + H+ + Hexadecenoate (n-C16:1)  (periplasm)
   Genes: tesA [KPN_00472]

215. Phospholipase A2 (phosphatidylethanolamine, n-C18:0) (periplasm)
   H2O + Phosphatidylethanolamine (dioctadecanoyl, n-C18:0) -> 1-Acyl-sn-glycero-3-phosphoethanolamine (n-C18:0) + H+ + Octadecanoate (n-C18:0)  (periplasm)
   Genes: pldA [KPN_04316]

216. Lysophospholipase L1 (2-acylglycerophosphoethanolamine, n-C18:0) (periplasm)
   1-Acyl-sn-glycero-3-phosphoethanolamine (n-C18:0) + H2O -> Sn-Glycero-3-phosphoethanolamine + H+ + Octadecanoate (n-C18:0)  (periplasm)
   Genes: tesA [KPN_00472]

217. Phospholipase A2 (phosphatidylethanolamine, n-C18:1) (periplasm)
   H2O + Phosphatidylethanolamine (dioctadec-11-enoyl, n-C18:1) -> 1-Acyl-sn-glycero-3-phosphoethanolamine (n-C18:1) + H+ + Octadecenoate (n-C18:1)  (periplasm)
   Genes: pldA [KPN_04316]

218. Lysophospholipase L1 (2-acylglycerophosphoethanolamine, n-C18:1) (periplasm)
   1-Acyl-sn-glycero-3-phosphoethanolamine (n-C18:1) + H2O -> Sn-Glycero-3-phosphoethanolamine + H+ + Octadecenoate (n-C18:1)  (periplasm)
   Genes: tesA [KPN_00472]